One subsystem of EMBL GEMs Bacillus thuringiensis serovar konkukian str 97 27, a genome-scale metabolic model of Bacillus thuringiensis serovar konkukian str 97 27: 5 reactions and 1 gene.
The model file names no subsystems; reactions are grouped by the subsystem or pathway that their identifiers have in BiGG, VMH, KEGG or MetaCyc, so a group may be only a fragment of its pathway.

1. 4 hydroxybenzoate NADPHoxygen oxidoreductase  3 hydroxylating, EC 1.14.13.33
   4-Hydroxybenzoate + H+ + NADPH + O2 → H2O + NADP+ + 3,4-Dihydroxybenzoate  (cytosol)

2. Protocatechuate 3 4 dioxygenase, EC 1.13.11.3
   O2 + 3,4-Dihydroxybenzoate → 2 H+ + Cis,cis-Butadiene-1,2,4-tricarboxylate  (cytosol)

3. MUCCY kt, EC 5.5.1.2
   H+ + Cis,cis-Butadiene-1,2,4-tricarboxylate → 4-Carboxymuconolactone  (cytosol)

4. 3-oxoadipate enol-lactone hydrolase, EC 3.1.1.24
   H2O + 5-Oxo-4,5-dihydrofuran-2-acetate → H+ + 3-Oxoadipate  (cytosol)
   Genes: YP_036538.1

5. 3-oxoadipate CoA-transferase, EC 2.8.3.6
   Succinyl-CoA + 3-Oxoadipate → 3-Oxoadipyl-CoA + Succinate  (cytosol)

Subsystem: Aromatic Compounds Degradation, B Ketoadipate pathway